Pathway: Peptidoglycan biosynthesis - Salmonella enterica subsp. enterica serovar Schwarzengrund
KEGG pathway sew00550
Organism: Salmonella enterica subsp. enterica serovar Schwarzengrund (Prokaryotes > Bacteria > Enterobacteria > Salmonella)
Projected from a reference pathway through KEGG orthologs, so not all of it need apply to this organism.
Class: Metabolism > Glycan biosynthesis and metabolism

Peptidoglycan is a macromolecule made of long aminosugar strands cross-linked by short peptides. It forms the cell wall in bacteria surrounding the cytoplasmic membrane. The glycan strands are typically comprised of repeating N-acetylglucosamine (GlcNAc) and N-acetylmuramic acid (MurNAc) disaccharides. Each MurNAc is linked to a peptide of three to five amino acid residues. Disaccharide subunits are first assembled on the cytoplasmic side of the bacterial membrane on a polyisoprenoid anchor (lipid I and II). Polymerization of disaccharide subunits by transglycosylases and cross-linking of glycan strands by transpeptidases occur on the other side of the membrane. Bacterial cell wall biosynthesis inhibitors form a major class of antibiotics.

[Reactions]
- UDP-N-acetyl-alpha-D-glucosamine => UDP-N-acetyl-3-(1-carboxyvinyl)-D-glucosamine. Phosphoenolpyruvate + UDP-N-acetyl-alpha-D-glucosamine <=> UDP-N-acetyl-3-(1-carboxyvinyl)-D-glucosamine + Orthophosphate (R00660, EC 2.5.1.7). Catalysed by UDP-N-acetylglucosamine 1-carboxyvinyltransferase: murA (SeSA_A3499).
- UDP-N-acetyl-3-(1-carboxyvinyl)-D-glucosamine => UDP-N-acetylmuramate. UDP-N-acetylmuramate + NAD+ <=> UDP-N-acetyl-3-(1-carboxyvinyl)-D-glucosamine + NADH + H+ (R03191, EC 1.3.1.98). Catalysed by UDP-N-acetylmuramate dehydrogenase: murB (SeSA_A4348).
- UDP-N-acetylmuramate => UDP-N-acetylmuramoyl-L-alanine. ATP + UDP-N-acetylmuramate + L-Alanine <=> ADP + Orthophosphate + UDP-N-acetylmuramoyl-L-alanine (R03193, EC 6.3.2.8). Catalysed by UDP-N-acetylmuramate--alanine ligase: murC (SeSA_A0145).
- UDP-N-acetylmuramoyl-L-alanine => UDP-N-acetylmuramoyl-L-alanyl-D-glutamate. ATP + UDP-N-acetylmuramoyl-L-alanine + D-Glutamate <=> ADP + Orthophosphate + UDP-N-acetylmuramoyl-L-alanyl-D-glutamate (R02783, EC 6.3.2.9). Catalysed by UDP-N-acetylmuramoylalanine--D-glutamate ligase: murD (SeSA_A0142).
- UDP-N-acetylmuramoyl-L-alanyl-gamma-D-glutamyl-L-lysine + D-Alanyl-D-alanine => UDPMurNAc(oyl-L-Ala-D-gamma-Glu-L-Lys-D-Ala-D-Ala). ATP + UDP-N-acetylmuramoyl-L-alanyl-gamma-D-glutamyl-L-lysine + D-Alanyl-D-alanine <=> ADP + Orthophosphate + UDPMurNAc(oyl-L-Ala-D-gamma-Glu-L-Lys-D-Ala-D-Ala) (R04573, EC 6.3.2.10). Catalysed by UDP-N-acetylmuramoyl-tripeptide--D-alanyl-D-alanine ligase: murF (SeSA_A0140).
- UDPMurNAc(oyl-L-Ala-D-gamma-Glu-L-Lys-D-Ala-D-Ala) + di-trans,poly-cis-Undecaprenyl phosphate => MurAc(oyl-L-Ala-D-gamma-Glu-L-Lys-D-Ala-D-Ala)-diphospho-undecaprenol. UDPMurNAc(oyl-L-Ala-D-gamma-Glu-L-Lys-D-Ala-D-Ala) + di-trans,poly-cis-Undecaprenyl phosphate <=> UMP + MurAc(oyl-L-Ala-D-gamma-Glu-L-Lys-D-Ala-D-Ala)-diphospho-undecaprenol (R05629, EC 2.7.8.13). Catalysed by phospho-N-acetylmuramoyl-pentapeptide-transferase: mraY (SeSA_A0141).
- MurAc(oyl-L-Ala-D-gamma-Glu-L-Lys-D-Ala-D-Ala)-diphospho-undecaprenol => Undecaprenyl-diphospho-N-acetylmuramoyl-(N-acetylglucosamine)-L-alanyl-gamma-D-glutamyl-L-lysyl-D-alanyl-D-alanine. MurAc(oyl-L-Ala-D-gamma-Glu-L-Lys-D-Ala-D-Ala)-diphospho-undecaprenol + UDP-N-acetyl-alpha-D-glucosamine <=> Undecaprenyl-diphospho-N-acetylmuramoyl-(N-acetylglucosamine)-L-alanyl-gamma-D-glutamyl-L-lysyl-D-alanyl-D-alanine + UDP (R05662, EC 2.4.1.227). Catalysed by UDP-N-acetylglucosamine--N-acetylmuramyl-(pentapeptide) pyrophosphoryl-undecaprenol N-acetylglucosamine transferase: murG (SeSA_A0144).
- UDP-N-acetylmuramoyl-L-alanyl-D-glutamate => UDP-N-acetylmuramoyl-L-alanyl-gamma-D-glutamyl-meso-2,6-diaminopimelate. ATP + UDP-N-acetylmuramoyl-L-alanyl-D-glutamate + meso-2,6-Diaminoheptanedioate <=> ADP + Orthophosphate + UDP-N-acetylmuramoyl-L-alanyl-gamma-D-glutamyl-meso-2,6-diaminopimelate (R02788, EC 6.3.2.13). Catalysed by UDP-N-acetylmuramoyl-L-alanyl-D-glutamate--2,6-diaminopimelate ligase: murE (SeSA_A0139).
- UDP-N-acetylmuramoyl-L-alanyl-gamma-D-glutamyl-meso-2,6-diaminopimelate + D-Alanyl-D-alanine => UDP-N-acetylmuramoyl-L-alanyl-D-glutamyl-6-carboxy-L-lysyl-D-alanyl-D-alanine. ATP + UDP-N-acetylmuramoyl-L-alanyl-gamma-D-glutamyl-meso-2,6-diaminopimelate + D-Alanyl-D-alanine <=> ADP + Orthophosphate + UDP-N-acetylmuramoyl-L-alanyl-D-glutamyl-6-carboxy-L-lysyl-D-alanyl-D-alanine (R04617, EC 6.3.2.10). Catalysed by UDP-N-acetylmuramoyl-tripeptide--D-alanyl-D-alanine ligase: murF.
- UDP-N-acetylmuramoyl-L-alanyl-D-glutamyl-6-carboxy-L-lysyl-D-alanyl-D-alanine + di-trans,poly-cis-Undecaprenyl phosphate => Undecaprenyl-diphospho-N-acetylmuramoyl-L-alanyl-D-glutamyl-meso-2,6-diaminopimeloyl-D-alanyl-D-alanine. UDP-N-acetylmuramoyl-L-alanyl-D-glutamyl-6-carboxy-L-lysyl-D-alanyl-D-alanine + di-trans,poly-cis-Undecaprenyl phosphate <=> UMP + Undecaprenyl-diphospho-N-acetylmuramoyl-L-alanyl-D-glutamyl-meso-2,6-diaminopimeloyl-D-alanyl-D-alanine (R05630, EC 2.7.8.13). Catalysed by phospho-N-acetylmuramoyl-pentapeptide-transferase: mraY.
- Undecaprenyl-diphospho-N-acetylmuramoyl-L-alanyl-D-glutamyl-meso-2,6-diaminopimeloyl-D-alanyl-D-alanine => Undecaprenyl-diphospho-N-acetylmuramoyl-(N-acetylglucosamine)-L-alanyl-D-glutamyl-meso-2,6-diaminopimeloyl-D-alanyl-D-alanine. Undecaprenyl-diphospho-N-acetylmuramoyl-L-alanyl-D-glutamyl-meso-2,6-diaminopimeloyl-D-alanyl-D-alanine + UDP-N-acetyl-alpha-D-glucosamine <=> Undecaprenyl-diphospho-N-acetylmuramoyl-(N-acetylglucosamine)-L-alanyl-D-glutamyl-meso-2,6-diaminopimeloyl-D-alanyl-D-alanine + UDP (R05032, EC 2.4.1.227). Catalysed by UDP-N-acetylglucosamine--N-acetylmuramyl-(pentapeptide) pyrophosphoryl-undecaprenol N-acetylglucosamine transferase: murG.
- UDP-N-acetyl-3-(1-carboxyvinyl)-D-glucosamine => UDP-N-acetylmuramate. UDP-N-acetylmuramate + NADP+ <=> UDP-N-acetyl-3-(1-carboxyvinyl)-D-glucosamine + NADPH + H+ (R03192, EC 1.3.1.98). Catalysed by UDP-N-acetylmuramate dehydrogenase: murB.
- D-Alanine <=> D-Alanyl-D-alanine. ATP + 2 D-Alanine <=> ADP + Orthophosphate + D-Alanyl-D-alanine (R01150, EC 6.3.2.4). Catalysed by D-alanine-D-alanine ligase: ddlB (SeSA_A0146), SeSA_A0434.
- trans,trans-Farnesyl diphosphate => di-trans,poly-cis-Undecaprenyl diphosphate. trans,trans-Farnesyl diphosphate + 8 Isopentenyl diphosphate <=> di-trans,poly-cis-Undecaprenyl diphosphate + 8 Diphosphate (R06447, EC 2.5.1.31). Catalysed by undecaprenyl diphosphate synthase: uppS (SeSA_A0246).
- di-trans,poly-cis-Undecaprenyl diphosphate => di-trans,poly-cis-Undecaprenyl phosphate. di-trans,poly-cis-Undecaprenyl diphosphate + H2O <=> di-trans,poly-cis-Undecaprenyl phosphate + Orthophosphate (R05627, EC 3.6.1.27). Catalysed by undecaprenyl-diphosphatase: bacA (SeSA_A3395); undecaprenyl-diphosphatase: SeSA_A1017.

[Other genes on the map]
- mtgA (SeSA_A3518): monofunctional biosynthetic peptidoglycan transglycosylase [K03814; EC 2.4.99.28]
- mrcA (SeSA_A3690): penicillin-binding protein 1A [K05366; EC 2.4.99.28, 3.4.16.4]
- mrcB (SeSA_A0218): penicillin-binding protein 1B [K05365; EC 2.4.99.28, 3.4.16.4]
- pbpC (SeSA_A2770): penicillin-binding protein 1C [K05367; EC 2.4.99.28]
- mrdA (SeSA_A0800): penicillin-binding protein 2 [K05515; EC 3.4.16.4]
- mrdA (SeSA_A2065): penicillin-binding protein 2 [K05515; EC 3.4.16.4]
- SeSA_A1980: peptidoglycan synthetase FtsI [K03587; EC 3.4.16.4]
- ftsI (SeSA_A0138): peptidoglycan synthetase FtsI [K03587; EC 3.4.16.4]
- SeSA_A1015: D-alanyl-D-alanine carboxypeptidase DacC [K07258; EC 3.4.16.4]
- SeSA_A2232: D-alanyl-D-alanine carboxypeptidase DacD [K07258; EC 3.4.16.4]
- dacA (SeSA_A0797): serine-type D-Ala-D-Ala carboxypeptidase [K07258; EC 3.4.16.4]
- dacB (SeSA_A3491): D-alanyl-D-alanine carboxypeptidase/D-alanyl-D-alanine-endopeptidase [K07259; EC 3.4.16.4, 3.4.21.-]
- SeSA_A2711: beta-lactamase [K21469; EC 3.4.16.4]

[Compounds on the reference map, across all species]
UDP-N-acetyl-alpha-D-glucosamine; D-Alanine; trans,trans-Farnesyl diphosphate; UDP-N-acetylmuramoyl-L-alanyl-D-glutamate; D-Alanyl-D-alanine; UDP-N-acetylmuramate; UDP-N-acetylmuramoyl-L-alanine; di-trans,poly-cis-Undecaprenyl diphosphate; UDP-N-acetyl-3-(1-carboxyvinyl)-D-glucosamine; UDPMurNAc(oyl-L-Ala-D-gamma-Glu-L-Lys-D-Ala-D-Ala); MurAc(oyl-L-Ala-D-gamma-Glu-L-Lys-D-Ala-D-Ala)-diphospho-undecaprenol; UDP-N-acetylmuramoyl-L-alanyl-gamma-D-glutamyl-meso-2,6-diaminopimelate; UDP-N-acetylmuramoyl-L-alanyl-D-glutamyl-6-carboxy-L-lysyl-D-alanyl-D-alanine; UDP-N-acetylmuramoyl-L-alanyl-gamma-D-glutamyl-L-lysine; Undecaprenyl-diphospho-N-acetylmuramoyl-(N-acetylglucosamine)-L-alanyl-gamma-D-glutamyl-L-lysyl-D-alanyl-D-alanine; Undecaprenyl-diphospho-N-acetylmuramoyl-(N-acetylglucosamine)-L-alanyl-D-isoglutaminyl-L-lysyl-D-alanyl-D-alanine; Undecaprenyl-diphospho-N-acetylmuramoyl-(N-acetylglucosamine)-L-alanyl-D-isoglutaminyl-L-lysyl-(glycyl)5-D-alanyl-D-alanine; Crosslinked peptidoglycan; Undecaprenyl-diphospho-N-acetylmuramoyl-L-alanyl-D-glutamyl-meso-2,6-diaminopimeloyl-D-alanyl-D-alanine; Undecaprenyl-diphospho-N-acetylmuramoyl-(N-acetylglucosamine)-L-alanyl-D-glutamyl-meso-2,6-diaminopimeloyl-D-alanyl-D-alanine; Undecaprenyl-diphospho-N-acetylmuramoyl-(N-acetylglucosamine)-L-alanyl-D-isoglutaminyl-L-lysyl-(glycyl)-D-alanyl-D-alanine; Undecaprenyl-diphospho-N-acetylmuramoyl-(N-acetylglucosamine)-L-alanyl-D-isoglutaminyl-L-lysyl-(glycyl)3-D-alanyl-D-alanine; Undecaprenyl-diphospho-N-acetylmuramoyl-(N-acetylglucosamine)-L-alanyl-gamma-D-glutamyl-L-lysyl-(L-alanyl-L-alanyl)-D-alanyl-D-alanine; Undecaprenyl-diphospho-N-acetylmuramoyl-(N-acetylglucosamine)-L-alanyl-gamma-D-glutamyl-L-lysyl-(L-alanyl)-D-alanyl-D-alanine; di-trans,poly-cis-Undecaprenyl phosphate; di-trans,poly-cis-Undecaprenol; UDP-N-acetyl-alpha-D-muramoyl-L-alanyl-L-glutamate

[Related pathways]
- D-Amino acid metabolism; Amino sugar and nucleotide sugar metabolism; Terpenoid backbone biosynthesis
